One subsystem of AGORA2 Acinetobacter guillouiae CIP 63 46, a genome-scale metabolic model of Acinetobacter guillouiae CIP 63 46, version 2.01: 3 reactions and 3 genes.

1. 2,5-dioxopentanoate:NADP+ 5-oxidoreductase, EC 1.2.1.3, 1.2.1.26
   2,5-Dioxopentanoate + H2O + NADP+ <-> 2-Oxoglutarate + 2 H+ + NADPH  (cytosol)
   Genes: F981_RS11005
   MetaNetX MNXR5727

2. arabinose-5-phosphate isomerase, EC 5.3.1.13
   D-ribulose 5-phosphate(2-) <-> D-Arabinose 5-phosphate  (cytosol)
   Genes: F981_RS18495
   MetaNetX MNXR300

3. UDPglucoseNAD+ oxidoreductase, EC 1.1.1.22
   H2O + 2 NAD+ + UDPglucose <-> 3 H+ + 2 NADH + UDP-D-glucuronate  (cytosol)
   Genes: F981_RS22495
   MetaNetX MNXR70030

Genes: F981_RS11005, F981_RS18495, F981_RS22495

Subsystem: Pentose and glucuronate interconversions